AGORA2 Bacteroides dorei CL02T12C06: Reactions with no subsystem
Organism: Bacteroides dorei CL02T12C06
14 reactions and 8 genes.

1. ATP synthase (four protons for one ATP), periplasmatic
   ADP [cytosol] + 4 proton [periplasm] + hydrogenphosphate [cytosol] -> ATP [cytosol] + Water [cytosol] + 3 proton [cytosol]

2. cytochrome oxidase bd (ubiquinol-8: 2 protons), periplasmatic
   2 proton [cytosol] + 0.5 O2 [cytosol] + Ubiquinol-8 [cytosol] -> Water [cytosol] + 2 proton [periplasm] + Ubiquinone-8 [cytosol]

3. Fe2 NAD oxidoreductase
   2 Fe2+ + proton + Nicotinamide adenine dinucleotide <-> 2 Fe3+ + Nicotinamide adenine dinucleotide - reduced  (cytosol)
   Genes: HMPREF1064_RS16750
   MetaNetX MNXR7459

4. bio1
   0.0079397 10-Formyltetrahydrofolate + 0.0079397 2-Demethylmenaquinone 8 + 0.0079397 5-Methyltetrahydrofolate + 0.0079397 acyl carrier protein + 0.0018061 Peptidoglycan polymer (n subunits) + 0.0079397 Adenosylcobalamin + 0.26756 L-alanine + 0.0079397 S-Adenosyl-L-methionine + 0.1934 L-arginine + 0.14833 L-asparagine + 0.14833 L-aspartate + 41.2914 ATP + 0.0079397 calcium(2+) + 0.0079397 Chloride + 0.0085871 cardiolipin (tetraoctadecanoyl, n-C18:0) + 0.0085871 cardiolipin (14-methyl-hexadecanoyl, anteiso-C17) + 0.0085871 cardiolipin (15-methyl-hexadecanoyl, iso-C17) + 0.0079397 Coenzyme A + 0.0079397 Co2+ + 0.025039 core oligosaccharide lipid A + 0.026124 CTP + 0.0079397 Cu2+ + 0.056954 L-cysteine + 0.015373 dATP + 0.011503 dCTP + 0.011503 dGTP + DNA replication + 0.02504 dTDP-L-rhamnose + 0.015373 dTTP + 0.0079397 Flavin adenine dinucleotide oxidized + 0.0079397 Fe2+ + 0.0079397 Fe3+ + 0.261 L-glutamine + 0.261 L-glutamate + 0.40933 Glycine + 0.0079397 Reduced glutathione + 0.042403 GTP + 41.257 proton + 0.081948 L-histidine + 0.27043 L-isoleucine + 0.0079397 potassium + 0.02504 KDO(2)-lipid IV(A) with laurate + 0.34746 L-leucine + 0.3237 L-lysine + 0.1135 L-methionine + 0.0079397 magnesium + 0.0079397 Mn2+ + 0.0079397 Menaquinone 8 + 0.0079397 Nicotinamide adenine dinucleotide + 0.0079397 Nicotinamide adenine dinucleotide phosphate + 0.0085871 phosphatidylethanolamine (dioctadecanoyl, n-C18:0) + 0.0085871 Phosphatidylethanolamine (14-methyl-hexadecanoyl, anteiso-C17) + 0.0085871 Phosphatidylethanolamine (15-methyl-hexadecanoyl, iso-C17) + 0.0085871 Phosphatidylglycerol (dioctadecanoyl, n-C18:0) + 0.0085871 Phosphatidylglycerol (14-methyl-hexadecanoyl, anteiso-C17) + 0.0085871 Phosphatidylglycerol (15-methyl-hexadecanoyl, iso-C17) + 0.17619 L-phenylalanine + 0.0079397 Protoheme + 0.16103 L-proline + Protein biosynthesis + 0.0079397 Putrescine + 0.0079397 Pyridoxal 5-phosphate + 0.0079397 Ubiquinone-8 + 0.0079397 Riboflavin + RNA transcription + 0.21675 L-serine + 0.0079397 Siroheme + 0.0079397 sulfate + 0.0079397 Spermidine + 0.0079397 5,6,7,8-Tetrahydrofolate + 0.0079397 Thiamine diphosphate + 0.18684 L-threonine + 0.054496 L-tryptophan + 0.11104 L-tyrosine + 0.0018061 Undecaprenyl diphosphate + 0.028225 UTP + 0.30772 L-valine + 0.0079397 Zinc -> 0.0072242 Peptidoglycan polymer (n-1 subunits) + 41.257 ADP + 0.0079397 apoprotein + Produced biomass + 0.0079397 Cobinamide + 0.0079397 5,6-Dimethylbenzimidazole + 45.354 Water + 41.2491 hydrogenphosphate + 0.1849 Diphosphate  (cytosol)

5. flavin reductase (NAD), EC 1.5.1.36, 1.5.1.41
   proton + Nicotinamide adenine dinucleotide - reduced + Riboflavin -> Nicotinamide adenine dinucleotide + Reduced riboflavin  (cytosol)
   Genes: HMPREF1064_RS19465
   MetaNetX MNXR82867

6. NADH dehydrogenase (ubiquinone-8 ), EC 1.6.5.3
   proton + Nicotinamide adenine dinucleotide - reduced + Ubiquinone-8 -> Nicotinamide adenine dinucleotide + Ubiquinol-8  (cytosol)
   Genes: HMPREF1064_RS06640 or GKD17_RS21380 or HMPREF1064_RS20720 or GKD17_RS10315
   MetaNetX MNXR83430

7. NADH dehydrogenase (ubiquinone-8 & 3.5 protons), periplasmatic
   4.5 proton [cytosol] + Nicotinamide adenine dinucleotide - reduced [cytosol] + Ubiquinone-8 [cytosol] -> 3.5 proton [periplasm] + Nicotinamide adenine dinucleotide [cytosol] + Ubiquinol-8 [cytosol]

8. NADH dehydrogenase (demethylmenaquinone-8 & 0 protons), EC 1.6.5.3
   2-Demethylmenaquinone 8 + proton + Nicotinamide adenine dinucleotide - reduced -> 2-Demethylmenaquinol 8 + Nicotinamide adenine dinucleotide  (cytosol)
   Genes: GKD17_RS10315 or HMPREF1064_RS20720 or GKD17_RS21380 or HMPREF1064_RS06640
   MetaNetX MNXR26765

9. sn-glycerol 3-phosphate:quinone oxidoreductase
   Glycerol 3-phosphate + Chinone <-> Dihydroxyacetone phosphate + Hydroquinone  (cytosol)
   Genes: GKD17_RS15650

10. cytochrome oxidase bd (menaquinol-8: 2 protons), periplasmatic
   2 proton [cytosol] + Menaquinol 8 [cytosol] + 0.5 O2 [cytosol] -> Water [cytosol] + 2 proton [periplasm] + Menaquinone 8 [cytosol]

11. NADH dehydrogenase (menaquinone-8 & 0 protons), EC 1.6.5.3
   proton + Menaquinone 8 + Nicotinamide adenine dinucleotide - reduced -> Menaquinol 8 + Nicotinamide adenine dinucleotide  (cytosol)
   Genes: HMPREF1064_RS06640 or GKD17_RS21380 or GKD17_RS10315 or HMPREF1064_RS20720
   MetaNetX MNXR83428

12. D-glyceraldehyde-3-phosphate:ferredoxin oxidoreductase, irreversible
   Oxidized ferredoxin + Glyceraldehyde 3-phosphate + Water -> 3-Phospho-D-glycerate + Reduced ferredoxin + proton  (cytosol)
   Genes: WP_007845459.1

13. hydrogen:ferredoxin oxidoreductase, EC 1.12.7.2
   Reduced ferredoxin -> Oxidized ferredoxin + Hydrogen  (cytosol)

14. hydrogenase (ubiquinone-8: 2 protons), periplasmatic
   Hydrogen [cytosol] + 2 proton [cytosol] + Ubiquinone-8 [cytosol] -> 2 proton [periplasm] + Ubiquinol-8 [cytosol]

Genes: HMPREF1064_RS16750, HMPREF1064_RS19465, WP_007845459.1, HMPREF1064_RS06640, GKD17_RS21380, GKD17_RS10315, HMPREF1064_RS20720, GKD17_RS15650